One subsystem of blankName (saracardoso/Metabolic_Models), a genome-scale metabolic model of Homo sapiens: 16 reactions and 9 genes.

1. MAR01535, EC 1.3.1.72
   H+ + lanosterol + NADPH → 24,25-dihydrolanosterol + NADP+  (cytosol)
   Genes: DHCR24

2. MAR01536, EC 1.14.13.70
   24,25-dihydrolanosterol + H+ + NADPH + O2 → 4,4-dimethyl-14alpha-hydroxymethyl-5alpha-cholesta-8-en-3beta-ol + H2O + NADP+  (cytosol)
   Genes: CYP51A1

3. MAR01538, EC 1.14.13.70
   4,4-dimethyl-14alpha-hydroxymethyl-5alpha-cholesta-8-en-3beta-ol + H+ + NADPH + O2 → 4,4-dimethyl-14alpha-formyl-5alpha-cholesta-8-en-3beta-ol + 2 H2O + NADP+  (cytosol)
   Genes: CYP51A1

4. MAR01539, EC 1.14.13.70
   4,4-dimethyl-14alpha-formyl-5alpha-cholesta-8-en-3beta-ol + NADPH + O2 → 4,4-dimethyl-5alpha-cholesta-8,14-dien-3-beta-ol + formate + H2O + NADP+  (cytosol)
   Genes: CYP51A1

5. MAR01540, EC 1.3.1.70
   4,4-dimethyl-5alpha-cholesta-8,14-dien-3-beta-ol + H+ + NADPH → 4,4-dimethyl-5alpha-cholesta-8-en-3-beta-ol + NADP+  (cytosol)
   Genes: LBR or TM7SF2
   Evidence: PMID 11111101

6. MAR01543, EC 1.14.13.72
   4,4-dimethyl-5alpha-cholesta-8-en-3-beta-ol + H+ + NADPH + O2 → 4alpha-hydroxymethyl-4beta-methyl-5alpha-cholesta-8-en-3beta-ol + H2O + NADP+  (cytosol)
   Genes: MSMO1 or FAXDC2

7. MAR01544, EC 1.14.13.72
   4alpha-hydroxymethyl-4beta-methyl-5alpha-cholesta-8-en-3beta-ol + H+ + NADPH + O2 → 4alpha-formyl-4beta-methyl-5alpha-cholesta-8-en-3beta-ol + 2 H2O + NADP+  (cytosol)
   Genes: MSMO1 or FAXDC2

8. MAR01545, EC 1.14.13.72
   4alpha-formyl-4beta-methyl-5alpha-cholesta-8-en-3beta-ol + H+ + NADPH + O2 → 4alpha-carboxy-4beta-methyl-5alpha-cholesta-8-en-3beta-ol + H2O + NADP+  (cytosol)
   Genes: MSMO1 or FAXDC2

9. MAR01546, EC 1.1.1.170
   4alpha-carboxy-4beta-methyl-5alpha-cholesta-8-en-3beta-ol + NADP+ → 4alpha-methyl-5alpha-cholesta-8-en-3-one + CO2 + H+ + NADPH  (cytosol)
   Genes: NSDHL

10. MAR01547, EC 1.1.1.270
   4alpha-methyl-5alpha-cholesta-8-en-3-one + H+ + NADPH → 4alpha-methyl-cholesta-8-enol + NADP+  (cytosol)
   Genes: HSD17B7

11. MAR01548, EC 1.14.13.72
   4alpha-methyl-cholesta-8-enol + H+ + NADPH + O2 → 4alpha-hydroxymethyl-5alpha-cholesta-8-en-3beta-ol + H2O + NADP+  (cytosol)
   Genes: MSMO1 or FAXDC2

12. MAR01549, EC 1.14.13.72
   4alpha-hydroxymethyl-5alpha-cholesta-8-en-3beta-ol + H+ + NADPH + O2 → 4alpha-formyl-5alpha-cholesta-8-en-3beta-ol + 2 H2O + NADP+  (cytosol)
   Genes: MSMO1 or FAXDC2

13. MAR01550, EC 1.14.13.72
   4alpha-formyl-5alpha-cholesta-8-en-3beta-ol + H+ + NADPH + O2 → 4alpha-carboxy-5alpha-cholesta-8-en-3beta-ol + H2O + NADP+  (cytosol)
   Genes: MSMO1 or FAXDC2

14. MAR01551, EC 1.1.1.170
   4alpha-carboxy-5alpha-cholesta-8-en-3beta-ol + NADP+ → 5alpha-cholesta-8-en-3-one + CO2 + H+ + NADPH  (cytosol)
   Genes: NSDHL

15. MAR01552, EC 1.1.1.270
   5alpha-cholesta-8-en-3-one + H+ + NADPH → cholestenol + NADP+  (cytosol)
   Genes: HSD17B7

16. MAR01553, EC 5.3.3.5
   cholestenol → lathosterol  (cytosol)
   Genes: EBP
   Evidence: PMID 11111101, 12133002, 4475632, 5810070

Subsystem: Cholesterol biosynthesis 3 (Kandustch-Russell pathway)